Gut microbiome atlas model msp_0681: Porphyrin and chlorophyll metabolism
Organism: Prevotella sp. CAG:617 (metagenomic species pangenome msp_0681)
24 reactions.
The model file names no subsystems; reactions are grouped by the subsystem or pathway that their identifiers have in BiGG, VMH, KEGG or MetaCyc, so a group may be only a fragment of its pathway.

- 2 5-Aminolevulinate → 2 H2O + H+ + Porphobilinogen in the cytosol. 5-Aminolevulinate hydro-lyase(adding 5-aminolevulinate and (EC 4.2.1.24), no gene assigned.
- H2O + 4 Porphobilinogen → 4 NH3 + Hydroxymethylbilane in the cytosol. Porphobilinogen ammonia-lyase (polymerizing) (EC 2.5.1.61, 4.3.1.8), no gene assigned.
- Hydroxymethylbilane ⇌ H2O + UroporphyrinogenIII in the cytosol. Hydroxymethylbilane hydro-lyase(cyclizing) (EC 4.2.1.75), no gene assigned.
- 2 S-Adenosyl-L-methionine + UroporphyrinogenIII ⇌ 2 S-Adenosyl-homocysteine + 2 H+ + Precorrin 2 in the cytosol. S-Adenosyl-L-methionine:uroporphyrin-III C-methyltransferase (EC 2.1.1.107), no gene assigned.
- S-Adenosyl-L-methionine + H+ + Precorrin 2 ⇌ S-Adenosyl-homocysteine + Precorrin 3A in the cytosol. S-Adenosyl-L-methionine:precorrin-4 C20-methyltransferase (EC 2.1.1.130), no gene assigned.
- S-Adenosyl-L-methionine + Cobalt-precorrin 2 ⇌ S-Adenosyl-homocysteine + Cobalt-factor III in the cytosol. S-adenosyl-L-methionine:cobalt-factor-II C20-methyltransferase (EC 2.1.1.151), no gene assigned.
- 4 H+ + UroporphyrinogenIII ⇌ 4 CO2 + CoproporphyrinogenIII in the cytosol. Uroporphyrinogen-III carboxy-lyase (EC 4.1.1.37), no gene assigned.
- 2 S-Adenosyl-L-methionine + CoproporphyrinogenIII ⇌ 2 CO2 + 2 L-Methionine + ProtoporphyrinogenIX + 2 5'-Deoxyadenosine in the cytosol. coproporphyrinogen-III:S-adenosyl-L-methionine (EC 1.3.99.22), no gene assigned.
- 5-Aminolevulinate ⇌ L-Glutamate1-semialdehyde in the cytosol. (S)-4-Amino-5-oxopentanoate 4,5-aminomutase (EC 5.4.3.8), no gene assigned.
- NADPH + H+ + L-Glutamyl-tRNA-Glu ⇌ NADP + L-Glutamate1-semialdehyde + tRNA-Glu in the cytosol. L-glutamate-semialdehyde: NADP+ (EC 1.2.1.70), no gene assigned.
- ATP + L-Glutamate + H+ + tRNA-Glu → PPi + AMP + L-Glutamyl-tRNA-Glu in the cytosol. L-Glutamate:tRNA(Glu) ligase (AMP-forming) (EC 6.1.1.17, 6.1.1.24), no gene assigned.
- 2 H+ + Siroheme → Sirohydrochlorin + Fe2+ in the cytosol. S-Adenosyl-L-methionine:uroporphyrin-III C-methyltransferase (EC 4.99.1.4), no gene assigned.
- NADH + H+ + Sirohydrochlorin → NAD + Precorrin 2 in the cytosol. S-Adenosyl-L-methionine:uroporphyrin-III C-methyltransferase (EC 1.3.1.76, 2.1.1.107), no gene assigned.
- O2 + 4 H+ + 4 Fe2+ → 2 H2O + 4 fe3 in the cytosol. Fe(II):oxygen oxidoreductase (EC 1.16.3.1), no gene assigned.
- Protoporphyrin + Fe2+ → Heme + 2 H+ in the cytosol. Protoporphyrin ferro-lyase (EC 4.99.1.1), no gene assigned.
- Nicotinate ribonucleotide + Dimethylbenzimidazole ⇌ H+ + Niacin + alpha-Ribazole 5'-phosphate in the cytosol. Nicotinate-nucleotide:dimethylbenzimidazole (EC 2.4.2.21), no gene assigned.
- H2O + alpha-Ribazole 5'-phosphate → Phosphate + H+ + alpha-Ribazole in the cytosol. alpha-ribazole 5-phosphate phosphatase (EC 3.1.3.73), no gene assigned.
- 4 H+ + UroporphyrinogenI ⇌ 4 CO2 + CoproporphyrinogenI in the cytosol. Uroporphyrinogen I carboxy-lyase (EC 4.1.1.37), no gene assigned.
- H+ + L-Threonine phosphate → CO2 + (R)-1-Aminopropan-2-yl phosphate in the cytosol. L-threonine-O-3-phosphate carboxy-lyase (EC 4.1.1.81), no gene assigned.
- 2 H2O + 2 ATP + 2 L-Glutamine + Hydrogenobyrinate ⇌ 2 ADP + 2 Phosphate + 2 L-Glutamate + 2 H+ + Hydrogenobyrinate diamide in the cytosol. rxn06887 (EC 6.3.5.9), no gene assigned.
- 2 H2O + 2 ATP + 2 L-Glutamine + Cobyrinate ⇌ 2 ADP + 2 Phosphate + 2 L-Glutamate + 2 H+ + Cob(II)yrinate diamide in the cytosol. rxn06979 (EC 6.3.1.-), no gene assigned.
- ATP + Cbl ⇌ Calomide + Triphosphate in the cytosol. cob(I)alamin adenosyltransferase (EC 2.5.1.17), no gene assigned.
- Triphosphate + Adenosyl cobyrinate diamide → ATP + Cob(I)yrinate diamide in the cytosol. ATP:cob(I)yrinic acid-a,c-diamide Cobeta-adenosyltransferase (EC 2.5.1.17), no gene assigned.
- Triphosphate + Adenosyl cobinamide → ATP + Cobinamide in the cytosol. ATP:cobinamide Cobeta-adenosyltransferase (EC 2.5.1.17), no gene assigned.